Pathway: Arginine and proline metabolism - Trypanosoma brucei gambiense
KEGG pathway tbg00330
Organism: Trypanosoma brucei gambiense (Eukaryotes > Protists > Euglenozoa > Kinetoplasts)
Projected from a reference pathway through KEGG orthologs, so not all of it need apply to this organism.
Class: Metabolism > Amino acid metabolism

## Proline degradation, proline => glutamate (module M00970, complete in this genome)
(1) L-Proline => (S)-1-Pyrroline-5-carboxylate. L-Proline + Quinone <=> (S)-1-Pyrroline-5-carboxylate + Hydroquinone (R01253, EC 1.5.5.2). Catalysed by proline dehydrogenase: TbgDal_VII90.
(2) (S)-1-Pyrroline-5-carboxylate <=> L-Glutamate 5-semialdehyde. L-Glutamate 5-semialdehyde <=> (S)-1-Pyrroline-5-carboxylate + H2O (R03314). Non-enzymatic.
(3) L-Glutamate 5-semialdehyde => L-Glutamate. L-Glutamate 5-semialdehyde + NADP+ + H2O <=> L-Glutamate + NADPH + H+ (R13148, EC 1.2.1.88). Catalysed by 1-pyrroline-5-carboxylate dehydrogenase: TbgDal_X4060.

## Polyamine biosynthesis, arginine => agmatine => putrescine => spermidine (module M00133, partly present)
(1) L-Arginine => Agmatine. Reaction R00566. No gene is listed for this step.
(2) Agmatine => Putrescine. Agmatine + H2O <=> Putrescine + Urea (R01157, EC 3.5.3.11). Catalysed by agmatinase: TbgDal_VIII1660.
(3) New starting compound: S-Adenosyl-L-methionine => S-Adenosylmethioninamine. S-Adenosyl-L-methionine + H+ <=> S-Adenosylmethioninamine + CO2 (R00178, EC 4.1.1.50). Catalysed by S-adenosylmethionine decarboxylase: TbgDal_VI4230, TbgDal_VI4250.
(4) S-Adenosylmethioninamine + Putrescine => Spermidine. S-Adenosylmethioninamine + Putrescine <=> 5'-Methylthioadenosine + Spermidine (R01920, EC 2.5.1.16). Catalysed by spermidine synthase: TbgDal_IX4260.

## Proline metabolism (module M00972, partly present)
(1) L-Ornithine <=> L-Glutamate 5-semialdehyde. Reaction R00667. No gene is listed for this step.
(2) L-Glutamate 5-semialdehyde <=> (S)-1-Pyrroline-5-carboxylate. L-Glutamate 5-semialdehyde <=> (S)-1-Pyrroline-5-carboxylate + H2O (R03314). Non-enzymatic.
(3) (S)-1-Pyrroline-5-carboxylate <=> L-Proline. L-Proline + NAD+ <=> (S)-1-Pyrroline-5-carboxylate + NADH + H+ (R01248, EC 1.5.1.2). Catalysed by pyrroline-5-carboxylate reductase: TbgDal_VII2720. Alternatively: L-Proline + NADP+ <=> (S)-1-Pyrroline-5-carboxylate + NADPH + H+ (R01251, EC 1.5.1.2). Catalysed by pyrroline-5-carboxylate reductase: TbgDal_VII2720.
(4) L-Proline => (S)-1-Pyrroline-5-carboxylate. Reaction R01253 (TbgDal_VII90), as in step 1 of module M00970.

## Further reactions
  N4-Acetylaminobutanal => 4-Acetamidobutanoate. N4-Acetylaminobutanal + NAD+ + H2O <=> 4-Acetamidobutanoate + NADH + H+ (R05050, EC 1.2.1.3). Catalysed by aldehyde dehydrogenase (NAD+): TbgDal_VI2840.
  L-Ornithine => Putrescine. L-Ornithine <=> Putrescine + CO2 (R00670, EC 4.1.1.17). Catalysed by ornithine decarboxylase: TbgDal_XI15320.
  L-Arginine => L-Arginine phosphate. ATP + L-Arginine <=> ADP + L-Arginine phosphate (R00554, EC 2.7.3.3). Catalysed by arginine kinase: TbgDal_IX3250, TbgDal_IX3260, TbgDal_IX3280, TbgDal_IX3300.
  4-Aminobutyraldehyde => 4-Aminobutanoate. 4-Aminobutyraldehyde + NADP+ + H2O <=> 4-Aminobutanoate + NADPH + H+ (R01986, EC 1.2.1.3). Catalysed by aldehyde dehydrogenase (NAD+): TbgDal_VI2840.
  4-Aminobutyraldehyde => 4-Aminobutanoate. 4-Aminobutyraldehyde + NAD+ + H2O <=> 4-Aminobutanoate + NADH + H+ (R02549, EC 1.2.1.3). Catalysed by aldehyde dehydrogenase (NAD+): TbgDal_VI2840.
  L-Glutamate 5-semialdehyde => L-Glutamate. L-Glutamate 5-semialdehyde + NAD+ + H2O <=> L-Glutamate + NADH + H+ (R00245, EC 1.2.1.88). Catalysed by 1-pyrroline-5-carboxylate dehydrogenase: TbgDal_X4060.
  (S)-1-Pyrroline-5-carboxylate => L-Glutamate. (S)-1-Pyrroline-5-carboxylate + NAD+ + 2 H2O <=> L-Glutamate + NADH + H+ (R00707, EC 1.2.1.88). Catalysed by 1-pyrroline-5-carboxylate dehydrogenase: TbgDal_X4060.
  L-1-Pyrroline-3-hydroxy-5-carboxylate => Hydroxyproline. Hydroxyproline + NAD+ <=> L-1-Pyrroline-3-hydroxy-5-carboxylate + NADH + H+ (R03291, EC 1.5.1.2). Catalysed by pyrroline-5-carboxylate reductase: TbgDal_VII2720.
  L-1-Pyrroline-3-hydroxy-5-carboxylate => Hydroxyproline. Hydroxyproline + NADP+ <=> L-1-Pyrroline-3-hydroxy-5-carboxylate + NADPH + H+ (R03293, EC 1.5.1.2). Catalysed by pyrroline-5-carboxylate reductase: TbgDal_VII2720.
  L-4-Hydroxyglutamate semialdehyde => L-erythro-4-Hydroxyglutamate. L-erythro-4-Hydroxyglutamate + NADH + H+ <=> L-4-Hydroxyglutamate semialdehyde + NAD+ + H2O (R05051, EC 1.2.1.88). Catalysed by 1-pyrroline-5-carboxylate dehydrogenase: TbgDal_X4060.
  L-erythro-4-Hydroxyglutamate => (4R)-4-Hydroxy-2-oxoglutarate. L-erythro-4-Hydroxyglutamate + 2-Oxoglutarate <=> (4R)-4-Hydroxy-2-oxoglutarate + L-Glutamate (R05052, EC 2.6.1.1). Catalysed by aspartate aminotransferase, cytoplasmic: TbgDal_X4560; aspartate aminotransferase, mitochondrial: TbgDal_XI5750.
  L-1-Pyrroline-3-hydroxy-5-carboxylate => L-erythro-4-Hydroxyglutamate. L-1-Pyrroline-3-hydroxy-5-carboxylate + NAD+ + 2 H2O <=> L-erythro-4-Hydroxyglutamate + NADH + H+ (R04444, EC 1.2.1.88). Catalysed by 1-pyrroline-5-carboxylate dehydrogenase: TbgDal_X4060.
  L-1-Pyrroline-3-hydroxy-5-carboxylate => L-erythro-4-Hydroxyglutamate. L-1-Pyrroline-3-hydroxy-5-carboxylate + NADP+ + 2 H2O <=> L-erythro-4-Hydroxyglutamate + NADPH + H+ (R04445, EC 1.2.1.88). Catalysed by 1-pyrroline-5-carboxylate dehydrogenase: TbgDal_X4060.

## Modules complete in this genome
  Proline degradation, proline => glutamate (M00970)
